One subsystem of test_dfba_model (Halo-GEM), a genome-scale metabolic model of an organism that the file does not name: 3 reactions and 2 genes.

- H2O + L-Cysteine → pmet_LCYSDESULF-RXN in the cytosol. L-cysteine desulfhydrase;L-cysteine desulfidase (arm), no gene assigned.
- pmet_LCYSDESULF-RXN + 7.12698e-07 prot_TD01GL002222 → ammonium + hydrogen sulfide + Pyruvate in the cytosol. L-cysteine desulfhydrase;L-cysteine desulfidase (No1) (EC 4.4.1.1, 4.4.1.28), encoded by TD01GL002222.
- pmet_LCYSDESULF-RXN + 1.81527e-05 prot_TD01GL000406 → ammonium + hydrogen sulfide + Pyruvate in the cytosol. L-cysteine desulfhydrase;L-cysteine desulfidase (No2) (EC 4.4.1.1, 4.4.1.28), encoded by TD01GL000406.

Genes: TD01GL002222, TD01GL000406

Subsystem: hydrogen sulfide biosynthesis II (mammalian)